One subsystem of Roseibium_suaedae (AuReMe/HoloInteract), a genome-scale metabolic model of Roseibium suaedae: 6 reactions and 6 genes.

reaction | equation | compartment | EC | gene rule | PMID
thiaminase II | pyrithiamine + H2O + an oxidized electron carrier → 4-amino-2-methyl-5-pyrimidinemethanol + 2-(2-methylpyridin-3-yl)ethanol + a reduced two electron carrier | cytosol | - | BUA94_RS15265 | -
bifunctional hydroxymethylpyrimidine kinase/phosphomethylpyrimidine kinase | ATP + 4-amino-2-methyl-5-pyrimidinemethanol → H+ + ADP + 4-amino-2-methyl-5-(phosphooxymethyl)pyrimidine | cytosol | - | BUA94_RS09820 | -
bifunctional hydroxymethylpyrimidine kinase/phosphomethylpyrimidine kinase | 4-amino-2-methyl-5-(phosphooxymethyl)pyrimidine + ATP → 4-amino-2-methyl-5-(diphosphooxymethyl)pyrimidine + ADP | cytosol | - | BUA94_RS09820 | -
thiamine phosphate synthase | 4-methyl-5-(2-phosphooxyethyl)thiazole + 4-amino-2-methyl-5-(diphosphooxymethyl)pyrimidine + H+ → thiamine phosphate + diphosphate | cytosol | - | (BUA94_RS13035) or (BUA94_RS08295) or (BUA94_RS04490) | -
thiaminase II | oxythiamine + H2O → 5-(2-hydroxyethyl)-4-methylthiazole + 5-(hydroxymethyl)-2-methyl-4(1H)-pyrimidinone + H+ | cytosol | - | BUA94_RS15265 | -
hydroxyethylthiazole kinase | ATP + 5-(2-hydroxyethyl)-4-methylthiazole → H+ + ADP + 4-methyl-5-(2-phosphooxyethyl)thiazole | cytosol | - | BUA94_RS09825 | -

Genes: BUA94_RS09820, BUA94_RS15265, BUA94_RS13035, BUA94_RS08295, BUA94_RS04490, BUA94_RS09825

Subsystem: thiamine formation from pyrithiamine and oxythiamine (yeast)